2420309.3 (emmamglass/Bacterial_Pathogens_GENRE_Database): Glycerolipid metabolism
Organism: Streptococcus sp. FDAARGOS_521
10 reactions and 15 genes.
The model file names no subsystems; reactions are grouped by the subsystem or pathway that their identifiers have in BiGG, VMH, KEGG or MetaCyc, so a group may be only a fragment of its pathway.
Identifiers like sag:SAG1381 are KEGG genes, often of other species, which seem to stand in for this genome's matching genes.

reaction | equation | compartment | EC | gene rule | PMID
rxn06850_c: Phosphatidylglycerol:Membrane-Derived-Oligosaccharide-D-Glucose Glycerophosphotransferase | Diglucosyl-diacylglycerol + Phosphatidylglycerol ⇌ Glycerophosphoglycoglycerolipid + 1,2-Diacyl-sn-glycerol | cytosol | 2.7.8.20 | sag:SAG1381 | -
rxn06139_c: ATP:1,2-diacylglycerol 3-phosphotransferase | 1,2-Diacyl-sn-glycerol + ATP ⇌ ADP + H+ + 1,2-diacyl-sn-glycerol 3-phosphate | cytosol | 2.7.1.107 | apr:Apre_0330 or sag:SAG1320 or vcp:H9L18_02920 or sag:SAG0851 | -
rxn06140_c: Acyl-Coa:1-Acyl-Sn-Glycerol-3-Phosphate 2-O-Acyltransferase | CoA + 2 H+ + 1,2-diacyl-sn-glycerol 3-phosphate ⇌ 1-Acyl-sn-glycerol 3-phosphate + Acyl-CoA | cytosol | 2.3.1.51 | sag:SAG0780 | -
rxn05901_c: acyl-CoA:sn-glycerol-3-phosphate 1-O-acyltransferase | Glycerol-3-phosphate + Acyl-CoA + H+ ⇌ 1-Acyl-sn-glycerol 3-phosphate + CoA | cytosol | 2.3.1.15 | sag:SAG1155 or sag:SAG0022 | -
rxn06145_c: Acyl-Coa:1,2-Diacyl-Sn-Glycerol O-Acyltransferase | Triglyceride + CoA ⇌ 1,2-Diacyl-sn-glycerol + Acyl-CoA | cytosol | 2.3.1.20 | scx:AS200_39305 | -
rxn06219_c: UDPglucose:1,2-diacylglycerol 3-D-glucosyltransferase | UDP-glucose + 1,2-Diacyl-sn-glycerol ⇌ Glcbeta1->3acyl2Gro + UDP | cytosol | 2.4.1.157, 2.4.1.336 | mbf:BHV42_03375 | -
rxn00615_c: ATP:glycerol 3-phosphotransferase | Glycerol + ATP ⇌ ADP + H+ + Glycerol-3-phosphate | cytosol | 2.7.1.30 | sag:SAG0273 | -
rxn00610_c: Sn-Glycerol-3-Phosphate Phosphohydrolase | Glycerol-3-phosphate + H2O → Glycerol + Phosphate | cytosol | 3.1.3.21 | bcl:ABC0854 | -
rxn00762_c: Glycerol:Nad+ 2-Oxidoreductase | NAD + Glycerol ⇌ NADH + H+ + Glycerone | cytosol | 1.1.1.6 | sag:SAG0333 or sag:SAG2046 | -
rxn00744_c: ATP:glycerone phosphotransferase | ATP + Glycerone ⇌ ADP + H+ + Glycerone-phosphate | cytosol | 2.7.1.29 | llm:llmg_0255 | -